Valine, leucine and isoleucine degradation - Shigella flexneri 301 (serotype 2a)
KEGG pathway sfl00280
Organism: Shigella flexneri 301 (serotype 2a) (Prokaryotes > Bacteria > Enterobacteria > Shigella)
Genes are placed on KEGG's reference pathway by orthology. The organism may not use every step.
Class: Metabolism > Amino acid metabolism

[Reactions]
* L-Leucine <=> 4-Methyl-2-oxopentanoate. L-Leucine + 2-Oxoglutarate <=> 4-Methyl-2-oxopentanoate + L-Glutamate (R01090, EC 2.6.1.42). Catalysed by branched-chain amino acid aminotransferase: ilvE (SF3845).
* Enzyme N6-(dihydrolipoyl)lysine => Enzyme N6-(lipoyl)lysine. Enzyme N6-(dihydrolipoyl)lysine + NAD+ <=> Enzyme N6-(lipoyl)lysine + NADH + H+ (R07618, EC 1.8.1.4). Catalysed by dihydrolipoyl dehydrogenase: lpdA (SF0113).
* (R)-Methylmalonyl-CoA <=> Succinyl-CoA (R00833, EC 5.4.99.2). Catalysed by methylmalonyl-CoA mutase: sbm (SF2902).
* 2-Methylbut-2-enoyl-CoA => (2S,3S)-3-Hydroxy-2-methylbutanoyl-CoA. (2S,3S)-3-Hydroxy-2-methylbutanoyl-CoA <=> 2-Methylbut-2-enoyl-CoA + H2O (R04204, EC 4.2.1.17). Catalysed by 3-hydroxyacyl-CoA dehydrogenase / enoyl-CoA hydratase / 3-hydroxybutyryl-CoA epimerase: fadJ (SF2419); 3-hydroxyacyl-CoA dehydrogenase / enoyl-CoA hydratase / 3-hydroxybutyryl-CoA epimerase / enoyl-CoA isomerase: fadB (SF3922).
* (2S,3S)-3-Hydroxy-2-methylbutanoyl-CoA <=> 2-Methylacetoacetyl-CoA. (2S,3S)-3-Hydroxy-2-methylbutanoyl-CoA + NAD+ <=> 2-Methylacetoacetyl-CoA + NADH + H+ (R04203, EC 1.1.1.35). Catalysed by 3-hydroxyacyl-CoA dehydrogenase / enoyl-CoA hydratase / 3-hydroxybutyryl-CoA epimerase: fadJ; 3-hydroxyacyl-CoA dehydrogenase / enoyl-CoA hydratase / 3-hydroxybutyryl-CoA epimerase / enoyl-CoA isomerase: fadB.
* 2-Methylacetoacetyl-CoA => Propanoyl-CoA + Acetyl-CoA. Propanoyl-CoA + Acetyl-CoA <=> CoA + 2-Methylacetoacetyl-CoA (R00927, EC 2.3.1.16). Catalysed by acetyl-CoA acyltransferase: fadI (SF2420), fadA (SF3921).
* Acetyl-CoA <=> Acetoacetyl-CoA. 2 Acetyl-CoA <=> CoA + Acetoacetyl-CoA (R00238, EC 2.3.1.16, 2.3.1.9). Catalysed by acetyl-CoA C-acetyltransferase: yqeF (SF2854); acetyl-CoA acyltransferase: fadI, fadA.
* 2-Methylprop-2-enoyl-CoA => (S)-3-Hydroxyisobutyryl-CoA. 2-Methylprop-2-enoyl-CoA + H2O <=> (S)-3-Hydroxyisobutyryl-CoA (R04224, EC 4.2.1.17). Catalysed by 3-hydroxyacyl-CoA dehydrogenase / enoyl-CoA hydratase / 3-hydroxybutyryl-CoA epimerase: fadJ; 3-hydroxyacyl-CoA dehydrogenase / enoyl-CoA hydratase / 3-hydroxybutyryl-CoA epimerase / enoyl-CoA isomerase: fadB.
* 3-Methylcrotonyl-CoA <=> 3-Hydroxyisovaleryl-CoA. 3-Hydroxyisovaleryl-CoA <=> 3-Methylcrotonyl-CoA + H2O (R04137, EC 4.2.1.17). Catalysed by 3-hydroxyacyl-CoA dehydrogenase / enoyl-CoA hydratase / 3-hydroxybutyryl-CoA epimerase: fadJ; 3-hydroxyacyl-CoA dehydrogenase / enoyl-CoA hydratase / 3-hydroxybutyryl-CoA epimerase / enoyl-CoA isomerase: fadB.
* L-Valine <=> 3-Methyl-2-oxobutanoic acid. L-Valine + 2-Oxoglutarate <=> 3-Methyl-2-oxobutanoic acid + L-Glutamate (R01214, EC 2.6.1.42). Catalysed by branched-chain amino acid aminotransferase: ilvE.
* L-Isoleucine <=> (S)-3-Methyl-2-oxopentanoic acid. L-Isoleucine + 2-Oxoglutarate <=> (S)-3-Methyl-2-oxopentanoic acid + L-Glutamate (R02199, EC 2.6.1.42). Catalysed by branched-chain amino acid aminotransferase: ilvE.
* L-3-Aminoisobutanoate <=> (S)-Methylmalonate semialdehyde. L-3-Aminoisobutanoate + 2-Oxoglutarate <=> (S)-Methylmalonate semialdehyde + L-Glutamate (R04188, EC 2.6.1.22). Catalysed by 4-aminobutyrate aminotransferase / (S)-3-amino-2-methylpropionate transaminase / 5-aminovalerate transaminase: gabT (SF2689).
